One subsystem of iCN718 strain model 1413216.3, a genome-scale metabolic model of Acinetobacter baumannii strain 1413216.3: 3 reactions and 2 genes.

1. Trehalose-6-phosphate hydrolase, EC 3.2.1.122, 3.2.1.93
   H2O + Alpha,alpha'-Trehalose 6-phosphate -> D-Glucose 6-phosphate + D-Glucose  (cytosol)

2. Alpha,alpha-trehalose-phosphate synthase (UDP-forming), EC 2.4.1.15
   D-Glucose 6-phosphate + UDPglucose <-> H+ + Alpha,alpha'-Trehalose 6-phosphate + UDP C9H11N2O12P2  (cytosol)
   Genes: ABAYE3007

3. Trehalose-phosphatase, EC 3.1.3.12
   H2O + Alpha,alpha'-Trehalose 6-phosphate -> Phosphate + Trehalose  (cytosol)
   Genes: ABAYE3006

Subsystem: Starch and sucrose metabolism